# Phenazine biosynthesis - Methylorubrum extorquens CM4
KEGG pathway mch00405
Organism: Methylorubrum extorquens CM4 (Prokaryotes > Bacteria > Alphaproteobacteria > Methylorubrum)
Projected from a reference pathway through KEGG orthologs, so not all of it need apply to this organism.
Class: Metabolism > Biosynthesis of other secondary metabolites

[Reactions]
(5S,6S)-6-Amino-5-hydroxycyclohexa-1,3-diene-1-carboxylate <=> (1R,6S)-6-Amino-5-oxocyclohex-2-ene-1-carboxylate (R09707, EC 5.3.3.17). Catalysed by trans-2,3-dihydro-3-hydroxyanthranilate isomerase: Mchl_2898.
Chorismate => Anthranilate. Chorismate + L-Glutamine <=> Anthranilate + Pyruvate + L-Glutamate (R00986, EC 4.1.3.27). Catalysed by anthranilate synthase component I: Mchl_5131; anthranilate synthase component II: Mchl_5133.
